KBase model GCF_900011245.1: D-Alanine metabolism
Organism: Bradyrhizobium sp.
3 reactions and 2 genes.
The model file names no subsystems; reactions are grouped by the subsystem or pathway that their identifiers have in BiGG, VMH, KEGG or MetaCyc, so a group may be only a fragment of its pathway.

reaction | equation | compartment | EC | gene rule | PMID
alanine racemase | L-Alanine <=> D-Alanine | cytosol | 5.1.1.1 | BN2626_RS04830 | -
D-Alanine:2-oxoglutarate aminotransferase | 2-Oxoglutarate + D-Alanine <=> Pyruvate + D-Glutamate | cytosol | 2.6.1.21 | BN2626_RS15075 | -
D-AlanineD-Alanine ligase (ADP-forming) | ATP + 2 D-Alanine => ADP + Phosphate + H+ + Ala-Ala | cytosol | 6.3.2.4 | - | -